Pathway: Phenylalanine metabolism - Lactococcus lactis subsp. cremoris UC509.9
KEGG pathway lli00360
Organism: Lactococcus lactis subsp. cremoris UC509.9 (Prokaryotes > Bacteria > Bacilli > Lactococcus)
Derived from the reference map by orthology, which does not show that the pathway is active here.
Class: Metabolism > Amino acid metabolism

Reactions
* Phenylpyruvate <=> L-Phenylalanine. L-Phenylalanine + 2-Oxoglutarate <=> Phenylpyruvate + L-Glutamate (R00694, EC 2.6.1.9). Catalysed by histidinol-phosphate aminotransferase: hisC (uc509_1213).
* 2-Phenylacetamide => Phenylacetic acid. 2-Phenylacetamide + H2O <=> Phenylacetic acid + Ammonia (R02540, EC 3.5.1.4). Catalysed by amidase: uc509_0159.
